Isoquinoline alkaloid biosynthesis in Escherichia coli (strain ATCC 8739 / DSM 1576 / Crooks)
Subsystem of Path2Models BMID000000141760, a genome-scale metabolic model of Escherichia coli (strain ATCC 8739 / DSM 1576 / Crooks). It holds 3 reactions and 5 genes.
The model assigns no subsystems; reactions are grouped by the KEGG pathway of their KEGG reaction, so a group may be only a fragment of its pathway. Arrows are two-way because the pipeline did not curate directions.

reaction | equation | compartment | EC | gene rule | PMID
L-tyrosine:2-oxoglutarate aminotransferase | 2-oxoglutarate + L-tyrosine zwitterion <-> 3-(4-hydroxyphenyl)pyruvate + L-glutamate | intracellular | 2.6.1.1, 2.6.1.5, 2.6.1.57, 2.6.1.9 | EcolC_2668 or EcolC_1621 or EcolC_3974 | -
L-Tyrosine:oxygen oxidoreductase (deaminating) | H(+) + H2O + dioxygen + L-tyrosine zwitterion <-> H(+) + NH4(+) + 3-(4-hydroxyphenyl)pyruvate + hydrogen peroxide | intracellular | 1.4.3.2 | EcolC_1621 or EcolC_2668 or EcolC_3974 | -
4-(2-Aminoethyl)-1,2-benzenediol:oxygen oxidoreductase(deaminating)(flavin-containing) | H2O + dopamine + dioxygen <-> 3,4-dihydroxyphenylacetaldehyde + NH4(+) + hydrogen peroxide | intracellular | 1.4.3.21, 1.4.3.4, 1.4.3.6, 1.4.9.2 | EcolC_2269 or MetaCyc_GI3G_2315_MONOMER | -

Genes: EcolC_2668, EcolC_1621, EcolC_3974, EcolC_2269, MetaCyc_GI3G_2315_MONOMER